AGORA2 Capnocytophaga ochracea F0287: Propanoate metabolism
Organism: Capnocytophaga ochracea F0287
10 reactions and 16 genes.

1. 2-Hydroxybutyrate:NAD+ Oxidoreductase, EC 1.1.1.27
   2-Hydroxybutyrate + NAD+ <-> 2-Oxobutanoate + H+ + NADH  (cytosol)
   Genes: HMPREF1977_RS03615
   Rhea 36374; KEGG R01000; MetaNetX MNXR94796

2. Acetoacetyl Coenzyme A:Acetate Coa-Transferase, EC 6.2.1.16
   Acetoacetate + ATP + CoA -> Acetoacetyl-CoA + AMP + Diphosphate  (cytosol)
   Genes: HMPREF1977_RS03270 or ((HMPREF1977_RS10760 or HMPREF1977_RS03270 or HMPREF1977_RS00800 or WP_002671159.1) and unknown gene)
   Rhea 16120; KEGG R01357; MetaNetX MNXR95136

3. ATP:branched-chain-fatty-acid 1-phosphotransferase
   ATP + H+ + Isobutyrate, 2-Methylpropanoate <-> 2-Methylpropanoyl phosphate + ADP  (cytosol)
   Genes: WP_002673316.1

4. (S)-Methylmalonyl-CoA hydrolase
   H2O + (S)-methylmalonyl-CoA(5-) <-> Methylmalonate + CoA + H+  (cytosol)
   Genes: HMPREF1977_RS10065
   MetaNetX MNXR84987

5. Methylmalonyl-CoA mutase, EC 5.4.99.2
   Succinyl-CoA <-> (R)-methylmalonyl-CoA(5-)  (cytosol)
   Genes: WP_002671669.1
   MetaNetX MNXR3604

6. 3-Oxopropanoate:NADP+ oxidoreductase (decarboxylating, CoA-acetylating)
   CoA + 3-oxopropanoate + NADP+ <-> H+ + Malonyl-CoA + NADPH  (cytosol)
   Genes: HMPREF1977_RS02310 or WP_002671810.1
   MetaNetX MNXR8994

7. Malonyl CoA pyruvate carboxytransferase
   Malonyl-CoA + Pyruvate <-> Acetyl-CoA + Oxaloacetate  (cytosol)
   Genes: WP_002673574.1 or HMPREF1977_RS06190
   MetaNetX MNXR14578

8. S 2 Methyl 3 oxopropanoyl CoA pyruvate carboxyltransferase
   (S)-methylmalonyl-CoA(5-) + Pyruvate <-> Oxaloacetate + Propanoyl-CoA  (cytosol)
   Genes: WP_002673574.1 or HMPREF1977_RS06190
   MetaNetX MNXR84576

9. Phosphate acetyltransferase, EC 2.3.1.8
   phosphate + Propanoyl-CoA -> CoA + Propanoyl phosphate  (cytosol)
   Genes: HMPREF1977_RS02350 or WP_002671824.1
   MetaNetX MNXR4501

10. Propionate kinase, EC 2.7.2.1
   ADP + Propanoyl phosphate <-> ATP + Propionate  (cytosol)
   Genes: WP_002671822.1 or HMPREF1977_RS02345
   MetaNetX MNXR4375

Genes: HMPREF1977_RS03615, HMPREF1977_RS03270, HMPREF1977_RS10760, HMPREF1977_RS00800, WP_002671159.1, WP_002673316.1, WP_002673574.1, HMPREF1977_RS06190, HMPREF1977_RS10065, WP_002671669.1, HMPREF1977_RS02310, WP_002671810.1, WP_002671822.1, HMPREF1977_RS02345, HMPREF1977_RS02350, WP_002671824.1